A KEGG organism pathway
Organism: Brachyspira murdochii (Prokaryotes > Bacteria > Spirochaetota > Brachyspira) (part 1 of 5)
Derived from the reference map by orthology, which does not show that the pathway is active here.

[Reaction sequence 1]
1) Acetyl-[acyl-carrier protein] + Malonyl-[acyl-carrier protein] <=> Acetoacetyl-[acp]. Acetyl-[acyl-carrier protein] + Malonyl-[acyl-carrier protein] <=> Acetoacetyl-[acp] + CO2 + Acyl-carrier protein (R04355, EC 2.3.1.179, 2.3.1.41). Catalysed by 3-oxoacyl-[acyl-carrier-protein] synthase I: Bmur_0431; 3-oxoacyl-[acyl-carrier-protein] synthase II: Bmur_2665.
2) Acetoacetyl-[acp] <=> (3R)-3-Hydroxybutanoyl-[acyl-carrier protein]. (3R)-3-Hydroxybutanoyl-[acyl-carrier protein] + NADP+ <=> Acetoacetyl-[acp] + NADPH + H+ (R04533, EC 1.1.1.100). Catalysed by 3-oxoacyl-[acyl-carrier protein] reductase: Bmur_0429, Bmur_2667.
3) (3R)-3-Hydroxybutanoyl-[acyl-carrier protein] <=> But-2-enoyl-[acyl-carrier protein]. (3R)-3-Hydroxybutanoyl-[acyl-carrier protein] <=> But-2-enoyl-[acyl-carrier protein] + H2O (R04428, EC 4.2.1.59). Catalysed by 3-hydroxyacyl-[acyl-carrier-protein] dehydratase: Bmur_1106.
4) But-2-enoyl-[acyl-carrier protein] <=> Butyryl-[acp]. Butyryl-[acp] + NAD+ <=> But-2-enoyl-[acyl-carrier protein] + NADH + H+ (R04429, EC 1.3.1.9). Catalysed by enoyl-[acyl-carrier protein] reductase / trans-2-enoyl-CoA reductase (NAD+): Bmur_1267.
5) Butyryl-[acp] + Malonyl-[acyl-carrier protein] <=> 3-Oxohexanoyl-[acp]. Butyryl-[acp] + Malonyl-[acyl-carrier protein] <=> 3-Oxohexanoyl-[acp] + CO2 + Acyl-carrier protein (R04952, EC 2.3.1.179, 2.3.1.41). Catalysed by 3-oxoacyl-[acyl-carrier-protein] synthase I: Bmur_0431; 3-oxoacyl-[acyl-carrier-protein] synthase II: Bmur_2665.
6) 3-Oxohexanoyl-[acp] <=> (3R)-3-Hydroxyhexanoyl-[acyl-carrier protein]. (3R)-3-Hydroxyhexanoyl-[acyl-carrier protein] + NADP+ <=> 3-Oxohexanoyl-[acp] + NADPH + H+ (R04953, EC 1.1.1.100). Catalysed by 3-oxoacyl-[acyl-carrier protein] reductase: Bmur_0429, Bmur_2667.
7) (3R)-3-Hydroxyhexanoyl-[acyl-carrier protein] <=> trans-Hex-2-enoyl-[acp]. (3R)-3-Hydroxyhexanoyl-[acyl-carrier protein] <=> trans-Hex-2-enoyl-[acp] + H2O (R04954, EC 4.2.1.59). Catalysed by 3-hydroxyacyl-[acyl-carrier-protein] dehydratase: Bmur_1106.
8) trans-Hex-2-enoyl-[acp] <=> Hexanoyl-[acp]. Hexanoyl-[acp] + NAD+ <=> trans-Hex-2-enoyl-[acp] + NADH + H+ (R04955, EC 1.3.1.9). Catalysed by enoyl-[acyl-carrier protein] reductase / trans-2-enoyl-CoA reductase (NAD+): Bmur_1267.
9) Hexanoyl-[acp] + Malonyl-[acyl-carrier protein] <=> 3-Oxooctanoyl-[acp]. Hexanoyl-[acp] + Malonyl-[acyl-carrier protein] <=> 3-Oxooctanoyl-[acp] + CO2 + Acyl-carrier protein (R04957, EC 2.3.1.179, 2.3.1.41). Catalysed by 3-oxoacyl-[acyl-carrier-protein] synthase I: Bmur_0431; 3-oxoacyl-[acyl-carrier-protein] synthase II: Bmur_2665.
10) 3-Oxooctanoyl-[acp] <=> (3R)-3-Hydroxyoctanoyl-[acyl-carrier protein]. (3R)-3-Hydroxyoctanoyl-[acyl-carrier protein] + NADP+ <=> 3-Oxooctanoyl-[acp] + NADPH + H+ (R04536, EC 1.1.1.100). Catalysed by 3-oxoacyl-[acyl-carrier protein] reductase: Bmur_0429, Bmur_2667.
11) (3R)-3-Hydroxyoctanoyl-[acyl-carrier protein] <=> trans-Oct-2-enoyl-[acp]. (3R)-3-Hydroxyoctanoyl-[acyl-carrier protein] <=> trans-Oct-2-enoyl-[acp] + H2O (R04537, EC 4.2.1.59). Catalysed by 3-hydroxyacyl-[acyl-carrier-protein] dehydratase: Bmur_1106.
12) trans-Oct-2-enoyl-[acp] <=> Octanoyl-[acp]. Octanoyl-[acp] + NAD+ <=> trans-Oct-2-enoyl-[acp] + NADH + H+ (R04958, EC 1.3.1.9). Catalysed by enoyl-[acyl-carrier protein] reductase / trans-2-enoyl-CoA reductase (NAD+): Bmur_1267.
13) Octanoyl-[acp] + Malonyl-[acyl-carrier protein] <=> 3-Oxodecanoyl-[acp]. Octanoyl-[acp] + Malonyl-[acyl-carrier protein] <=> 3-Oxodecanoyl-[acp] + CO2 + Acyl-carrier protein (R04960, EC 2.3.1.179, 2.3.1.41). Catalysed by 3-oxoacyl-[acyl-carrier-protein] synthase I: Bmur_0431; 3-oxoacyl-[acyl-carrier-protein] synthase II: Bmur_2665.
14) 3-Oxodecanoyl-[acp] <=> (3R)-3-Hydroxydecanoyl-[acyl-carrier protein]. (3R)-3-Hydroxydecanoyl-[acyl-carrier protein] + NADP+ <=> 3-Oxodecanoyl-[acp] + NADPH (R04534, EC 1.1.1.100). Catalysed by 3-oxoacyl-[acyl-carrier protein] reductase: Bmur_0429, Bmur_2667.
15) (3R)-3-Hydroxydecanoyl-[acyl-carrier protein] <=> trans-Dec-2-enoyl-[acp]. (3R)-3-Hydroxydecanoyl-[acyl-carrier protein] <=> trans-Dec-2-enoyl-[acp] + H2O (R04535, EC 4.2.1.59). Catalysed by 3-hydroxyacyl-[acyl-carrier-protein] dehydratase: Bmur_1106.
16) trans-Dec-2-enoyl-[acp] <=> Decanoyl-[acp]. Decanoyl-[acp] + NAD+ <=> trans-Dec-2-enoyl-[acp] + NADH + H+ (R04961, EC 1.3.1.9). Catalysed by enoyl-[acyl-carrier protein] reductase / trans-2-enoyl-CoA reductase (NAD+): Bmur_1267.
17) Decanoyl-[acp] + Malonyl-[acyl-carrier protein] <=> 3-Oxododecanoyl-[acp]. Decanoyl-[acp] + Malonyl-[acyl-carrier protein] <=> 3-Oxododecanoyl-[acp] + CO2 + Acyl-carrier protein (R04963, EC 2.3.1.179, 2.3.1.41). Catalysed by 3-oxoacyl-[acyl-carrier-protein] synthase I: Bmur_0431; 3-oxoacyl-[acyl-carrier-protein] synthase II: Bmur_2665.
18) 3-Oxododecanoyl-[acp] <=> (3R)-3-Hydroxydodecanoyl-[acyl-carrier protein]. (3R)-3-Hydroxydodecanoyl-[acyl-carrier protein] + NADP+ <=> 3-Oxododecanoyl-[acp] + NADPH + H+ (R04964, EC 1.1.1.100). Catalysed by 3-oxoacyl-[acyl-carrier protein] reductase: Bmur_0429, Bmur_2667.
19) (3R)-3-Hydroxydodecanoyl-[acyl-carrier protein] <=> trans-Dodec-2-enoyl-[acp]. (3R)-3-Hydroxydodecanoyl-[acyl-carrier protein] <=> trans-Dodec-2-enoyl-[acp] + H2O (R04965, EC 4.2.1.59). Catalysed by 3-hydroxyacyl-[acyl-carrier-protein] dehydratase: Bmur_1106.
20) trans-Dodec-2-enoyl-[acp] <=> Dodecanoyl-[acyl-carrier protein]. Dodecanoyl-[acyl-carrier protein] + NAD+ <=> trans-Dodec-2-enoyl-[acp] + NADH + H+ (R04724, EC 1.3.1.9). Catalysed by enoyl-[acyl-carrier protein] reductase / trans-2-enoyl-CoA reductase (NAD+): Bmur_1267.
21) Dodecanoyl-[acyl-carrier protein] + Malonyl-[acyl-carrier protein] <=> 3-Oxotetradecanoyl-[acp]. Dodecanoyl-[acyl-carrier protein] + Malonyl-[acyl-carrier protein] <=> 3-Oxotetradecanoyl-[acp] + CO2 + Acyl-carrier protein (R04726, EC 2.3.1.179, 2.3.1.41). Catalysed by 3-oxoacyl-[acyl-carrier-protein] synthase I: Bmur_0431; 3-oxoacyl-[acyl-carrier-protein] synthase II: Bmur_2665.
22) 3-Oxotetradecanoyl-[acp] <=> (3R)-3-Hydroxytetradecanoyl-[acyl-carrier protein]. (3R)-3-Hydroxytetradecanoyl-[acyl-carrier protein] + NADP+ <=> 3-Oxotetradecanoyl-[acp] + NADPH + H+ (R04566, EC 1.1.1.100). Catalysed by 3-oxoacyl-[acyl-carrier protein] reductase: Bmur_0429, Bmur_2667.
23) (3R)-3-Hydroxytetradecanoyl-[acyl-carrier protein] <=> trans-Tetradec-2-enoyl-[acp]. (3R)-3-Hydroxytetradecanoyl-[acyl-carrier protein] <=> trans-Tetradec-2-enoyl-[acp] + H2O (R04568, EC 4.2.1.59). Catalysed by 3-hydroxyacyl-[acyl-carrier-protein] dehydratase: Bmur_1106.
24) trans-Tetradec-2-enoyl-[acp] <=> Tetradecanoyl-[acp]. Tetradecanoyl-[acp] + NAD+ <=> trans-Tetradec-2-enoyl-[acp] + NADH + H+ (R04966, EC 1.3.1.9). Catalysed by enoyl-[acyl-carrier protein] reductase / trans-2-enoyl-CoA reductase (NAD+): Bmur_1267.
25) Tetradecanoyl-[acp] + Malonyl-[acyl-carrier protein] <=> 3-Oxohexadecanoyl-[acp]. Tetradecanoyl-[acp] + Malonyl-[acyl-carrier protein] <=> 3-Oxohexadecanoyl-[acp] + CO2 + Acyl-carrier protein (R04968, EC 2.3.1.179, 2.3.1.41). Catalysed by 3-oxoacyl-[acyl-carrier-protein] synthase I: Bmur_0431; 3-oxoacyl-[acyl-carrier-protein] synthase II: Bmur_2665.
26) 3-Oxohexadecanoyl-[acp] <=> (3R)-3-Hydroxypalmitoyl-[acyl-carrier protein]. (3R)-3-Hydroxypalmitoyl-[acyl-carrier protein] + NADP+ <=> 3-Oxohexadecanoyl-[acp] + NADPH + H+ (R04543, EC 1.1.1.100). Catalysed by 3-oxoacyl-[acyl-carrier protein] reductase: Bmur_0429, Bmur_2667.
27) (3R)-3-Hydroxypalmitoyl-[acyl-carrier protein] <=> trans-Hexadec-2-enoyl-[acp]. (3R)-3-Hydroxypalmitoyl-[acyl-carrier protein] <=> trans-Hexadec-2-enoyl-[acp] + H2O (R04544, EC 4.2.1.59). Catalysed by 3-hydroxyacyl-[acyl-carrier-protein] dehydratase: Bmur_1106.
28) trans-Hexadec-2-enoyl-[acp] <=> Hexadecanoyl-[acp]. Hexadecanoyl-[acp] + NAD+ <=> trans-Hexadec-2-enoyl-[acp] + NADH + H+ (R04969, EC 1.3.1.9). Catalysed by enoyl-[acyl-carrier protein] reductase / trans-2-enoyl-CoA reductase (NAD+): Bmur_1267.

[Reaction sequence 2]
1) 5-Phospho-alpha-D-ribose 1-diphosphate <=> 1-(5-Phospho-D-ribosyl)-ATP. 1-(5-Phospho-D-ribosyl)-ATP + Diphosphate <=> ATP + 5-Phospho-alpha-D-ribose 1-diphosphate (R01071, EC 2.4.2.17). Catalysed by ATP phosphoribosyltransferase: Bmur_1964; ATP phosphoribosyltransferase regulatory subunit: Bmur_1946.
2) 1-(5-Phospho-D-ribosyl)-ATP <=> Phosphoribosyl-AMP. 1-(5-Phospho-D-ribosyl)-ATP + H2O <=> Phosphoribosyl-AMP + Diphosphate (R04035, EC 3.6.1.31). Catalysed by phosphoribosyl-AMP cyclohydrolase / phosphoribosyl-ATP pyrophosphohydrolase: Bmur_1830.
3) Phosphoribosyl-AMP <=> 5-(5-Phospho-D-ribosylaminoformimino)-1-(5-phosphoribosyl)-imidazole-4-carboxamide. Phosphoribosyl-AMP + H2O <=> 5-(5-Phospho-D-ribosylaminoformimino)-1-(5-phosphoribosyl)-imidazole-4-carboxamide (R04037, EC 3.5.4.19). Catalysed by phosphoribosyl-AMP cyclohydrolase / phosphoribosyl-ATP pyrophosphohydrolase: Bmur_1830.
4) 5-(5-Phospho-D-ribosylaminoformimino)-1-(5-phosphoribosyl)-imidazole-4-carboxamide <=> N-(5'-Phospho-D-1'-ribulosylformimino)-5-amino-1-(5''-phospho-D-ribosyl)-4-imidazolecarboxamide (R04640, EC 5.3.1.16). Catalysed by phosphoribosylformimino-5-aminoimidazole carboxamide ribotide isomerase: Bmur_2058.
5) N-(5'-Phospho-D-1'-ribulosylformimino)-5-amino-1-(5''-phospho-D-ribosyl)-4-imidazolecarboxamide <=> D-erythro-1-(Imidazol-4-yl)glycerol 3-phosphate. N-(5'-Phospho-D-1'-ribulosylformimino)-5-amino-1-(5''-phospho-D-ribosyl)-4-imidazolecarboxamide + L-Glutamine <=> D-erythro-1-(Imidazol-4-yl)glycerol 3-phosphate + 1-(5'-Phosphoribosyl)-5-amino-4-imidazolecarboxamide + L-Glutamate (R04558, EC 4.3.2.10). Catalysed by imidazole glycerol-phosphate synthase subunit HisF: Bmur_1449; imidazole glycerol-phosphate synthase subunit HisH: Bmur_1132.
6) D-erythro-1-(Imidazol-4-yl)glycerol 3-phosphate <=> 3-(Imidazol-4-yl)-2-oxopropyl phosphate. D-erythro-1-(Imidazol-4-yl)glycerol 3-phosphate <=> 3-(Imidazol-4-yl)-2-oxopropyl phosphate + H2O (R03457, EC 4.2.1.19). Catalysed by imidazoleglycerol-phosphate dehydratase: Bmur_1133.
7) 3-(Imidazol-4-yl)-2-oxopropyl phosphate <=> L-Histidinol phosphate. L-Histidinol phosphate + 2-Oxoglutarate <=> 3-(Imidazol-4-yl)-2-oxopropyl phosphate + L-Glutamate (R03243, EC 2.6.1.9). Catalysed by histidinol-phosphate aminotransferase: Bmur_1615, Bmur_1623.
8) L-Histidinol phosphate <=> L-Histidinol. L-Histidinol phosphate + H2O <=> L-Histidinol + Orthophosphate (R03013, EC 3.1.3.15). Catalysed by histidinol-phosphatase (PHP family): Bmur_0709.
9) L-Histidinol <=> L-Histidinal. L-Histidinol + NAD+ <=> L-Histidinal + NADH + H+ (R03012, EC 1.1.1.23). Catalysed by histidinol dehydrogenase: Bmur_1963.
10) L-Histidinal <=> L-Histidine. L-Histidinal + H2O + NAD+ <=> L-Histidine + NADH + H+ (R01163, EC 1.1.1.23). Catalysed by histidinol dehydrogenase: Bmur_1963.

[Reaction sequence 3]
1) alpha-D-Glucose <=> alpha-D-Glucose 6-phosphate. ATP + alpha-D-Glucose <=> ADP + alpha-D-Glucose 6-phosphate (R01786, EC 2.7.1.2). Catalysed by glucokinase: Bmur_2714.
2) alpha-D-Glucose 6-phosphate <=> D-Fructose 6-phosphate (R13199, EC 5.3.1.9). Catalysed by glucose-6-phosphate isomerase: Bmur_2242.
3) D-Fructose 6-phosphate <=> D-Fructose 1,6-bisphosphate. ATP + D-Fructose 6-phosphate <=> ADP + D-Fructose 1,6-bisphosphate (R00756, EC 2.7.1.11). Catalysed by 6-phosphofructokinase 1: Bmur_2362.
4) D-Fructose 1,6-bisphosphate <=> Glycerone phosphate + D-Glyceraldehyde 3-phosphate (R01068, EC 4.1.2.13). Catalysed by fructose-bisphosphate aldolase, class II: Bmur_2822.
5) Glycerone phosphate <=> D-Glyceraldehyde 3-phosphate. D-Glyceraldehyde 3-phosphate <=> Glycerone phosphate (R01015, EC 5.3.1.1). Catalysed by triosephosphate isomerase (TIM): Bmur_0875.
6) D-Glyceraldehyde 3-phosphate <=> 3-Phospho-D-glyceroyl phosphate. D-Glyceraldehyde 3-phosphate + Orthophosphate + NAD+ <=> 3-Phospho-D-glyceroyl phosphate + NADH + H+ (R01061, EC 1.2.1.12). Catalysed by glyceraldehyde 3-phosphate dehydrogenase (phosphorylating): Bmur_1555.
7) 3-Phospho-D-glyceroyl phosphate <=> 3-Phospho-D-glycerate. ATP + 3-Phospho-D-glycerate <=> ADP + 3-Phospho-D-glyceroyl phosphate (R01512, EC 2.7.2.3). Catalysed by phosphoglycerate kinase: Bmur_1556.
8) 3-Phospho-D-glycerate <=> 2-Phospho-D-glycerate. 2-Phospho-D-glycerate <=> 3-Phospho-D-glycerate (R01518, EC 5.4.2.11). Catalysed by 2,3-bisphosphoglycerate-dependent phosphoglycerate mutase: Bmur_1403.
9) 2-Phospho-D-glycerate <=> Phosphoenolpyruvate. 2-Phospho-D-glycerate <=> Phosphoenolpyruvate + H2O (R00658, EC 4.2.1.11). Catalysed by enolase 1/2/3: Bmur_1402.
10) Phosphoenolpyruvate <=> Pyruvate. ATP + Pyruvate <=> ADP + Phosphoenolpyruvate (R00200, EC 2.7.1.40). Catalysed by pyruvate kinase: Bmur_0462.

[Reaction sequence 4]
1) Oxaloacetate <=> Phosphoenolpyruvate. GTP + Oxaloacetate <=> GDP + Phosphoenolpyruvate + CO2 (R00431, EC 4.1.1.32). Catalysed by phosphoenolpyruvate carboxykinase (GTP): Bmur_2479. Alternatively: ITP + Oxaloacetate <=> IDP + Phosphoenolpyruvate + CO2 (R00726, EC 4.1.1.32). Catalysed by phosphoenolpyruvate carboxykinase (GTP): Bmur_2479.
2) Phosphoenolpyruvate <=> 2-Phospho-D-glycerate. Reaction R00658 (Bmur_1402), as in step 9 of reaction sequence 3.
3) 2-Phospho-D-glycerate <=> 3-Phospho-D-glycerate. Reaction R01518 (Bmur_1403), as in step 8 of reaction sequence 3.
4) 3-Phospho-D-glycerate <=> 3-Phospho-D-glyceroyl phosphate. Reaction R01512 (Bmur_1556), as in step 7 of reaction sequence 3.
5) 3-Phospho-D-glyceroyl phosphate <=> D-Glyceraldehyde 3-phosphate. Reaction R01061 (Bmur_1555), as in step 6 of reaction sequence 3.
6) D-Glyceraldehyde 3-phosphate <=> Glycerone phosphate. Reaction R01015 (Bmur_0875), as in step 5 of reaction sequence 3.
7) Glycerone phosphate + D-Glyceraldehyde 3-phosphate <=> D-Fructose 1,6-bisphosphate. Reaction R01068 (Bmur_2822), as in step 4 of reaction sequence 3.
8) D-Fructose 1,6-bisphosphate <=> D-Fructose 6-phosphate. D-Fructose 1,6-bisphosphate + H2O <=> D-Fructose 6-phosphate + Orthophosphate (R00762, EC 3.1.3.11). Catalysed by fructose-1,6-bisphosphatase III: Bmur_1527.

[Reaction sequence 5]
1) Oxaloacetate + Acetyl-CoA <=> Citrate. Citrate + CoA <=> Acetyl-CoA + H2O + Oxaloacetate (R00351, EC 2.3.3.1, 2.3.3.5). Catalysed by citrate synthase: Bmur_2696.
2) Citrate <=> Isocitrate. Citrate <=> cis-Aconitate + H2O (R01325, EC 4.2.1.3). Catalysed by aconitate hydratase: Bmur_2702. Then: Isocitrate <=> cis-Aconitate + H2O (R01900, EC 4.2.1.3). Catalysed by aconitate hydratase: Bmur_2702. Alternatively: Citrate <=> Isocitrate (R01324, EC 4.2.1.3). Catalysed by aconitate hydratase: Bmur_2702.
3) Isocitrate <=> 2-Oxoglutarate. Isocitrate + NADP+ <=> Oxalosuccinate + NADPH + H+ (R01899, EC 1.1.1.42). Catalysed by isocitrate dehydrogenase: Bmur_2697. Then: Oxalosuccinate <=> 2-Oxoglutarate + CO2 (R00268, EC 1.1.1.42). Catalysed by isocitrate dehydrogenase: Bmur_2697. Alternatively: Isocitrate + NADP+ <=> 2-Oxoglutarate + CO2 + NADPH + H+ (R00267, EC 1.1.1.42). Catalysed by isocitrate dehydrogenase: Bmur_2697.

[Reaction sequence 6]
1) Chorismate <=> Anthranilate. Chorismate + Ammonia <=> Anthranilate + Pyruvate + H2O (R00985, EC 4.1.3.27). Catalysed by anthranilate synthase component I: Bmur_2133; anthranilate synthase component II: Bmur_2132. Alternatively: Chorismate + L-Glutamine <=> Anthranilate + Pyruvate + L-Glutamate (R00986, EC 4.1.3.27). Catalysed by anthranilate synthase component I: Bmur_2133; anthranilate synthase component II: Bmur_2132.
2) Anthranilate <=> N-(5-Phospho-D-ribosyl)anthranilate. N-(5-Phospho-D-ribosyl)anthranilate + Diphosphate <=> Anthranilate + 5-Phospho-alpha-D-ribose 1-diphosphate (R01073, EC 2.4.2.18). Catalysed by anthranilate phosphoribosyltransferase: Bmur_2131.
3) N-(5-Phospho-D-ribosyl)anthranilate <=> 1-(2-Carboxyphenylamino)-1-deoxy-D-ribulose 5-phosphate (R03509, EC 5.3.1.24). Catalysed by phosphoribosylanthranilate isomerase: Bmur_2129.
4) 1-(2-Carboxyphenylamino)-1-deoxy-D-ribulose 5-phosphate <=> Indoleglycerol phosphate. 1-(2-Carboxyphenylamino)-1-deoxy-D-ribulose 5-phosphate <=> Indoleglycerol phosphate + CO2 + H2O (R03508, EC 4.1.1.48). Catalysed by indole-3-glycerol phosphate synthase: Bmur_2130.
5) Indoleglycerol phosphate <=> L-Tryptophan. L-Serine + Indoleglycerol phosphate <=> L-Tryptophan + D-Glyceraldehyde 3-phosphate + H2O (R02722, EC 4.2.1.20). Catalysed by tryptophan synthase alpha chain: Bmur_2127; tryptophan synthase beta chain: Bmur_0353, Bmur_2128.

[Reaction sequence 7]
1) L-Glutamate <=> N-Acetyl-L-glutamate. Acetyl-CoA + L-Glutamate <=> CoA + N-Acetyl-L-glutamate (R00259, EC 2.3.1.1). Catalysed by glutamate N-acetyltransferase / amino-acid N-acetyltransferase: Bmur_0538, Bmur_1559.
2) N-Acetyl-L-glutamate <=> N-Acetyl-L-glutamate 5-phosphate. ATP + N-Acetyl-L-glutamate <=> ADP + N-Acetyl-L-glutamate 5-phosphate (R02649, EC 2.7.2.8). Catalysed by acetylglutamate kinase: Bmur_0539.
3) N-Acetyl-L-glutamate 5-phosphate <=> N-Acetyl-L-glutamate 5-semialdehyde. N-Acetyl-L-glutamate 5-semialdehyde + Orthophosphate + NADP+ <=> N-Acetyl-L-glutamate 5-phosphate + NADPH + H+ (R03443, EC 1.2.1.38). Catalysed by N-acetyl-gamma-glutamyl-phosphate reductase: Bmur_0537.
4) N-Acetyl-L-glutamate 5-semialdehyde <=> N-Acetylornithine. N-Acetylornithine + 2-Oxoglutarate <=> N-Acetyl-L-glutamate 5-semialdehyde + L-Glutamate (R02283, EC 2.6.1.11). Catalysed by acetylornithine/N-succinyldiaminopimelate aminotransferase: Bmur_0540.
5) N-Acetylornithine <=> L-Ornithine. N-Acetylornithine + H2O <=> Acetate + L-Ornithine (R00669, EC 3.5.1.16). Catalysed by acetylornithine deacetylase: Bmur_2118. Alternatively: N-Acetylornithine + L-Glutamate <=> L-Ornithine + N-Acetyl-L-glutamate (R02282, EC 2.3.1.35). Catalysed by glutamate N-acetyltransferase / amino-acid N-acetyltransferase: Bmur_0538, Bmur_1559.

[Reaction sequence 8]
1) L-Aspartate <=> 4-Phospho-L-aspartate. ATP + L-Aspartate <=> ADP + 4-Phospho-L-aspartate (R00480, EC 2.7.2.4). Catalysed by aspartate kinase: Bmur_1540.
2) 4-Phospho-L-aspartate <=> L-Aspartate 4-semialdehyde. L-Aspartate 4-semialdehyde + Orthophosphate + NADP+ <=> 4-Phospho-L-aspartate + NADPH + H+ (R02291, EC 1.2.1.11). Catalysed by aspartate-semialdehyde dehydrogenase: Bmur_1748.
3) L-Aspartate 4-semialdehyde <=> L-Homoserine. L-Homoserine + NAD+ <=> L-Aspartate 4-semialdehyde + NADH + H+ (R01773, EC 1.1.1.3). Catalysed by homoserine dehydrogenase: Bmur_0171. Alternatively: L-Homoserine + NADP+ <=> L-Aspartate 4-semialdehyde + NADPH + H+ (R01775, EC 1.1.1.3). Catalysed by homoserine dehydrogenase: Bmur_0171.
4) L-Homoserine <=> O-Phospho-L-homoserine. ATP + L-Homoserine <=> ADP + O-Phospho-L-homoserine (R01771, EC 2.7.1.39). Catalysed by homoserine kinase: Bmur_0593.
5) O-Phospho-L-homoserine <=> L-Threonine. O-Phospho-L-homoserine + H2O <=> L-Threonine + Orthophosphate (R01466, EC 4.2.3.1). Catalysed by threonine synthase: Bmur_0592.

[Reaction sequence 9]
1) D-Glucuronate <=> D-Fructuronate (R01482, EC 5.3.1.12). Catalysed by glucuronate isomerase: Bmur_2037.
2) D-Fructuronate <=> D-Mannonate. D-Mannonate + NAD+ <=> D-Fructuronate + NADH + H+ (R02454, EC 1.1.1.57). Catalysed by fructuronate reductase: Bmur_2039.
3) D-Mannonate <=> 2-Dehydro-3-deoxy-D-gluconate. D-Mannonate <=> 2-Dehydro-3-deoxy-D-gluconate + H2O (R05606, EC 4.2.1.8). Catalysed by mannonate dehydratase: Bmur_2038.
4) 2-Dehydro-3-deoxy-D-gluconate <=> 2-Dehydro-3-deoxy-6-phospho-D-gluconate. ATP + 2-Dehydro-3-deoxy-D-gluconate <=> ADP + 2-Dehydro-3-deoxy-6-phospho-D-gluconate (R01541, EC 2.7.1.45). Catalysed by 2-dehydro-3-deoxygluconokinase: Bmur_2713.
5) 2-Dehydro-3-deoxy-6-phospho-D-gluconate <=> Pyruvate + D-Glyceraldehyde 3-phosphate. 2-Dehydro-3-deoxy-6-phospho-D-gluconate <=> D-Glyceraldehyde 3-phosphate + Pyruvate (R05605, EC 4.1.2.14). Catalysed by 2-dehydro-3-deoxyphosphogluconate aldolase / (4S)-4-hydroxy-2-oxoglutarate aldolase: Bmur_2036.

[Reaction sequence 10]
1) Sedoheptulose 7-phosphate <=> D-glycero-beta-D-manno-Heptose 7-phosphate (R05645, EC 5.3.1.28). Catalysed by D-sedoheptulose 7-phosphate isomerase: Bmur_0427.
2) D-glycero-beta-D-manno-Heptose 7-phosphate <=> D-glycero-beta-D-manno-Heptose 1,7-bisphosphate. ATP + D-glycero-beta-D-manno-Heptose 7-phosphate <=> ADP + D-glycero-beta-D-manno-Heptose 1,7-bisphosphate (R05646, EC 2.7.1.167). Catalysed by D-glycero-beta-D-manno-heptose-7-phosphate kinase: Bmur_1198.
3) D-glycero-beta-D-manno-Heptose 1,7-bisphosphate <=> D-glycero-beta-D-manno-Heptose 1-phosphate. D-glycero-beta-D-manno-Heptose 1,7-bisphosphate + H2O <=> D-glycero-beta-D-manno-Heptose 1-phosphate + Orthophosphate (R05647, EC 3.1.3.82). Catalysed by D-glycero-D-manno-heptose 1,7-bisphosphate phosphatase: Bmur_0753.
4) D-glycero-beta-D-manno-Heptose 1-phosphate <=> ADP-D-glycero-beta-D-manno-heptose. ATP + D-glycero-beta-D-manno-Heptose 1-phosphate <=> Diphosphate + ADP-D-glycero-beta-D-manno-heptose (R05644, EC 2.7.7.70). Catalysed by D-glycero-beta-D-manno-heptose 1-phosphate adenylyltransferase: Bmur_2543.
5) ADP-D-glycero-beta-D-manno-heptose <=> ADP-L-glycero-beta-D-manno-heptose (R05176, EC 5.1.3.20). Catalysed by ADP-L-glycero-D-manno-heptose 6-epimerase: Bmur_2542.

[Reaction sequence 11]
1) D-Fructose 6-phosphate + D-Glyceraldehyde 3-phosphate <=> D-Erythrose 4-phosphate + D-Xylulose 5-phosphate (R01067, EC 2.2.1.1). Catalysed by transketolase: Bmur_0244, Bmur_0245.
2) D-Erythrose 4-phosphate + D-Fructose 6-phosphate <=> Sedoheptulose 7-phosphate + D-Glyceraldehyde 3-phosphate. Sedoheptulose 7-phosphate + D-Glyceraldehyde 3-phosphate <=> D-Erythrose 4-phosphate + D-Fructose 6-phosphate (R08575, EC 2.2.1.2). Catalysed by transaldolase: Bmur_1479.
3) Sedoheptulose 7-phosphate + D-Glyceraldehyde 3-phosphate <=> D-Ribose 5-phosphate + D-Xylulose 5-phosphate (R01641, EC 2.2.1.1). Catalysed by transketolase: Bmur_0244, Bmur_0245.
4) D-Xylulose 5-phosphate <=> D-Ribulose 5-phosphate. D-Ribulose 5-phosphate <=> D-Xylulose 5-phosphate (R01529, EC 5.1.3.1). Catalysed by ribulose-phosphate 3-epimerase: Bmur_2806.
5) D-Ribulose 5-phosphate <=> D-Ribose 5-phosphate. D-Ribose 5-phosphate <=> D-Ribulose 5-phosphate (R01056, EC 5.3.1.6). Catalysed by ribose 5-phosphate isomerase B: Bmur_2385.

[Reaction sequence 12]
1) Pantothenate <=> D-4'-Phosphopantothenate. ATP + Pantothenate <=> ADP + D-4'-Phosphopantothenate (R03018, EC 2.7.1.33). Catalysed by type III pantothenate kinase: Bmur_1022.
2) D-4'-Phosphopantothenate <=> (R)-4'-Phosphopantothenoyl-L-cysteine. CTP + D-4'-Phosphopantothenate + L-Cysteine <=> CMP + Diphosphate + (R)-4'-Phosphopantothenoyl-L-cysteine (R04231, EC 6.3.2.5). Catalysed by phosphopantothenoylcysteine decarboxylase / phosphopantothenate---cysteine ligase: Bmur_1667.
3) (R)-4'-Phosphopantothenoyl-L-cysteine <=> Pantetheine 4'-phosphate. (R)-4'-Phosphopantothenoyl-L-cysteine <=> Pantetheine 4'-phosphate + CO2 (R03269, EC 4.1.1.36). Catalysed by phosphopantothenoylcysteine decarboxylase / phosphopantothenate---cysteine ligase: Bmur_1667.
4) Pantetheine 4'-phosphate <=> Dephospho-CoA. ATP + Pantetheine 4'-phosphate <=> Diphosphate + Dephospho-CoA (R03035, EC 2.7.7.3). Catalysed by pantetheine-phosphate adenylyltransferase: Bmur_0834.
5) Dephospho-CoA <=> CoA. ATP + Dephospho-CoA <=> ADP + CoA (R00130, EC 2.7.1.24). Catalysed by dephospho-CoA kinase: Bmur_2448.

[Reaction sequence 13]
1) L-Arginine <=> Agmatine. L-Arginine <=> Agmatine + CO2 (R00566, EC 4.1.1.19). Catalysed by arginine decarboxylase: Bmur_2795.
2) Agmatine <=> Putrescine. Agmatine + H2O <=> Putrescine + Urea (R01157, EC 3.5.3.11). Catalysed by agmatinase: Bmur_2793.
3) New starting compound: S-Adenosyl-L-methionine <=> S-Adenosylmethioninamine. S-Adenosyl-L-methionine + H+ <=> S-Adenosylmethioninamine + CO2 (R00178, EC 4.1.1.50). Catalysed by S-adenosylmethionine decarboxylase: Bmur_2796.
4) S-Adenosylmethioninamine + Putrescine <=> Spermidine. S-Adenosylmethioninamine + Putrescine <=> 5'-Methylthioadenosine + Spermidine (R01920, EC 2.5.1.16). Catalysed by spermidine synthase: Bmur_2794.

[Reaction sequence 14]
1) D-Ribulose 5-phosphate <=> D-Arabinose 5-phosphate. D-Arabinose 5-phosphate <=> D-Ribulose 5-phosphate (R01530, EC 5.3.1.13). Catalysed by arabinose-5-phosphate isomerase: Bmur_1210.
2) D-Arabinose 5-phosphate <=> 3-Deoxy-D-manno-octulosonate 8-phosphate. 3-Deoxy-D-manno-octulosonate 8-phosphate + Orthophosphate <=> Phosphoenolpyruvate + D-Arabinose 5-phosphate + H2O (R03254, EC 2.5.1.55). Catalysed by 2-dehydro-3-deoxyphosphooctonate aldolase (KDO 8-P synthase): Bmur_0249.
3) 3-Deoxy-D-manno-octulosonate 8-phosphate <=> 3-Deoxy-D-manno-octulosonate. 3-Deoxy-D-manno-octulosonate 8-phosphate + H2O <=> 3-Deoxy-D-manno-octulosonate + Orthophosphate (R03350, EC 3.1.3.45). Catalysed by 3-deoxy-D-manno-octulosonate 8-phosphate phosphatase (KDO 8-P phosphatase): Bmur_0745.
4) 3-Deoxy-D-manno-octulosonate <=> CMP-3-deoxy-D-manno-octulosonate. CTP + 3-Deoxy-D-manno-octulosonate <=> Diphosphate + CMP-3-deoxy-D-manno-octulosonate (R03351, EC 2.7.7.38). Catalysed by 3-deoxy-manno-octulosonate cytidylyltransferase (CMP-KDO synthetase): Bmur_1375.

[Reaction sequence 15]
1) Tetrahydrofolate <=> 5,10-Methylenetetrahydrofolate. 5,10-Methylenetetrahydrofolate + Glycine + H2O <=> Tetrahydrofolate + L-Serine (R00945, EC 2.1.2.1). Catalysed by glycine hydroxymethyltransferase: Bmur_2311.
2) 5,10-Methylenetetrahydrofolate <=> 5,10-Methenyltetrahydrofolate. 5,10-Methylenetetrahydrofolate + NADP+ <=> 5,10-Methenyltetrahydrofolate + NADPH (R01220, EC 1.5.1.5). Catalysed by methylenetetrahydrofolate dehydrogenase (NADP+) / methenyltetrahydrofolate cyclohydrolase: Bmur_1444.
3) 5,10-Methenyltetrahydrofolate <=> 10-Formyltetrahydrofolate. 5,10-Methenyltetrahydrofolate + H2O <=> 10-Formyltetrahydrofolate + H+ (R01655, EC 3.5.4.9). Catalysed by methylenetetrahydrofolate dehydrogenase (NADP+) / methenyltetrahydrofolate cyclohydrolase: Bmur_1444.
4) 10-Formyltetrahydrofolate <=> Tetrahydrofolate. Tetrahydrofolate + Formate + ATP <=> ADP + Orthophosphate + 10-Formyltetrahydrofolate (R00943, EC 6.3.4.3). Catalysed by formate--tetrahydrofolate ligase: Bmur_2125.

[Reaction sequence 16]
1) D-Galactose <=> alpha-D-Galactose (R10619, EC 5.1.3.3). Catalysed by aldose 1-epimerase: Bmur_0348, Bmur_2051.
2) alpha-D-Galactose <=> alpha-D-Galactose 1-phosphate. ATP + alpha-D-Galactose <=> ADP + alpha-D-Galactose 1-phosphate (R01092, EC 2.7.1.6). Catalysed by galactokinase: Bmur_0388, Bmur_2677.
3) alpha-D-Galactose 1-phosphate + UDP-glucose <=> UDP-alpha-D-galactose + D-Glucose 1-phosphate. UDP-glucose + alpha-D-Galactose 1-phosphate <=> D-Glucose 1-phosphate + UDP-alpha-D-galactose (R00955, EC 2.7.7.12). Catalysed by UDPglucose--hexose-1-phosphate uridylyltransferase: Bmur_0457, Bmur_0698.
4) UDP-alpha-D-galactose <=> UDP-glucose. UDP-glucose <=> UDP-alpha-D-galactose (R00291, EC 5.1.3.2). Catalysed by UDP-glucose 4-epimerase: Bmur_1662.

[Reaction sequence 17]
1) 3-Methyl-2-oxobutanoic acid + Acetyl-CoA <=> alpha-Isopropylmalate. alpha-Isopropylmalate + CoA <=> Acetyl-CoA + 3-Methyl-2-oxobutanoic acid + H2O (R01213, EC 2.3.3.13). Catalysed by 2-isopropylmalate synthase: Bmur_2219.
2) alpha-Isopropylmalate => (2R,3S)-3-Isopropylmalate. alpha-Isopropylmalate <=> 2-Isopropylmaleate + H2O (R03968, EC 4.2.1.33). Catalysed by 3-isopropylmalate/(R)-2-methylmalate dehydratase large subunit: Bmur_2220; 3-isopropylmalate/(R)-2-methylmalate dehydratase small subunit: Bmur_2221. Then: (2R,3S)-3-Isopropylmalate <=> 2-Isopropylmaleate + H2O (R04001, EC 4.2.1.33). Catalysed by 3-isopropylmalate/(R)-2-methylmalate dehydratase large subunit: Bmur_2220; 3-isopropylmalate/(R)-2-methylmalate dehydratase small subunit: Bmur_2221.
3) (2R,3S)-3-Isopropylmalate <=> 4-Methyl-2-oxopentanoate. (2R,3S)-3-Isopropylmalate + NAD+ <=> (2S)-2-Isopropyl-3-oxosuccinate + NADH + H+ (R04426, EC 1.1.1.85). Catalysed by 3-isopropylmalate dehydrogenase: Bmur_2222. Then: 4-Methyl-2-oxopentanoate + CO2 <=> (2S)-2-Isopropyl-3-oxosuccinate (R01652). Non-enzymatic.

[Reaction sequence 18]
1) D-Glucose 1-phosphate <=> dTDP-glucose. dTTP + D-Glucose 1-phosphate <=> Diphosphate + dTDP-glucose (R02328, EC 2.7.7.24). Catalysed by glucose-1-phosphate thymidylyltransferase: Bmur_2033.
2) dTDP-glucose <=> dTDP-4-oxo-6-deoxy-D-glucose. dTDP-glucose <=> dTDP-4-oxo-6-deoxy-D-glucose + H2O (R06513, EC 4.2.1.46). Catalysed by dTDP-glucose 4,6-dehydratase: Bmur_0274.
3) dTDP-4-oxo-6-deoxy-D-glucose <=> dTDP-4-dehydro-beta-L-rhamnose (R06514, EC 5.1.3.13). Catalysed by dTDP-4-dehydrorhamnose 3,5-epimerase: Bmur_1146.
4) dTDP-4-dehydro-beta-L-rhamnose <=> dTDP-L-rhamnose. dTDP-L-rhamnose + NADP+ <=> dTDP-4-dehydro-beta-L-rhamnose + NADPH + H+ (R02777, EC 1.1.1.133). Catalysed by dTDP-4-dehydrorhamnose reductase: Bmur_0137.

[Reaction sequence 19]
1) 5-(2-Hydroxyethyl)-4-methylthiazole <=> 4-Methyl-5-(2-phosphooxyethyl)thiazole. ATP + 5-(2-Hydroxyethyl)-4-methylthiazole <=> ADP + 4-Methyl-5-(2-phosphooxyethyl)thiazole (R04448, EC 2.7.1.50). Catalysed by hydroxyethylthiazole kinase: Bmur_0049.
2) New starting compound: 4-Amino-5-hydroxymethyl-2-methylpyrimidine <=> 4-Amino-2-methyl-5-(phosphooxymethyl)pyrimidine. ATP + 4-Amino-5-hydroxymethyl-2-methylpyrimidine <=> ADP + 4-Amino-2-methyl-5-(phosphooxymethyl)pyrimidine (R03471, EC 2.7.1.49). Catalysed by hydroxymethylpyrimidine/phosphomethylpyrimidine kinase: Bmur_0918.
3) 4-Amino-2-methyl-5-(phosphooxymethyl)pyrimidine <=> 4-Amino-5-hydroxymethyl-2-methylpyrimidine diphosphate. ATP + 4-Amino-2-methyl-5-(phosphooxymethyl)pyrimidine <=> ADP + 4-Amino-5-hydroxymethyl-2-methylpyrimidine diphosphate (R04509, EC 2.7.4.7). Catalysed by hydroxymethylpyrimidine/phosphomethylpyrimidine kinase: Bmur_0918.
4) 4-Amino-5-hydroxymethyl-2-methylpyrimidine diphosphate + 4-Methyl-5-(2-phosphooxyethyl)thiazole <=> Thiamin monophosphate. 4-Amino-5-hydroxymethyl-2-methylpyrimidine diphosphate + 4-Methyl-5-(2-phosphooxyethyl)thiazole <=> Diphosphate + Thiamin monophosphate (R03223, EC 2.5.1.3). Catalysed by thiamine-phosphate pyrophosphorylase: Bmur_1601.

Name of this pathway: Metabolic pathways - Brachyspira murdochii
KEGG pathway brm01100
Class: Pathway map
